NT5003 (franciscozorrilla/melanie_screen_GEMs): Nucleotide Salvage Pathway
Organism: an organism or community that the file does not name
111 reactions and 52 genes.
The model file names no subsystems; reactions are grouped by the subsystem or pathway that their identifiers have in BiGG, VMH, KEGG or MetaCyc, so a group may be only a fragment of its pathway.

1. 3'-nucleotidase (CMP) (periplasm), EC 3.1.3.6
   3'-cmp + H2O -> Cytidine + Phosphate  (periplasm)

2. Adenylate kinase, EC 2.7.4.3
   AMP + ATP <-> 2 ADP  (cytosol)
   Genes: NZ_CP069563_1_1819

3. Adentylate kinase (GTP), EC 2.7.4.4
   AMP + GTP <-> ADP + GDP  (cytosol)
   Genes: NZ_CP069563_1_1819 or NZ_CP069563_1_3565

4. ADPribose diphosphatase, EC 3.6.1.13
   ADPribose + H2O -> AMP + 2 H+ + Alpha-D-Ribose 5-phosphate  (cytosol)
   Genes: NZ_CP069563_1_3066 or NZ_CP069563_1_4183

5. AMP nucleosidase, EC 3.2.2.4
   AMP + H2O -> Adenine + Alpha-D-Ribose 5-phosphate  (cytosol)
   Genes: NZ_CP069563_1_400

6. Adenine phosphoribosyltransferase, EC 2.4.2.8
   Adenine + 5-Phospho-alpha-D-ribose 1-diphosphate -> AMP + Diphosphate  (cytosol)
   Genes: NZ_CP069563_1_2677

7. Purine-nucleoside phosphorylase (Adenosine), EC 2.4.2.1
   Adenosine + Phosphate <-> Adenine + Alpha-D-Ribose 1-phosphate  (cytosol)
   Genes: NZ_CP069563_1_1787 or NZ_CP069563_1_3815

8. Purine-nucleoside phosphorylase (Deoxyadenosine), EC 2.4.2.1
   Deoxyadenosine + Phosphate <-> 2-Deoxy-D-ribose 1-phosphate + Adenine  (cytosol)
   Genes: NZ_CP069563_1_1787 or NZ_CP069563_1_3815

9. Deoxyuridine phosphorylase, EC 2.4.2.4
   Deoxyuridine + Phosphate <-> 2-Deoxy-D-ribose 1-phosphate + Uracil  (cytosol)
   Genes: NZ_CP069563_1_3815

10. Purine-nucleoside phosphorylase (Deoxyguanosine), EC 2.4.2.4
   Deoxyguanosine + Phosphate <-> 2-Deoxy-D-ribose 1-phosphate + Guanine  (cytosol)
   Genes: NZ_CP069563_1_1787 or NZ_CP069563_1_3815

11. Purine-nucleoside phosphorylase (Deoxyinosine), EC 2.4.2.4
   Deoxyinosine + Phosphate <-> 2-Deoxy-D-ribose 1-phosphate + Hypoxanthine  (cytosol)
   Genes: NZ_CP069563_1_1787 or NZ_CP069563_1_3815

12. Thymidine phosphorylase, EC 2.4.2.4
   Phosphate + Thymidine <-> 2-Deoxy-D-ribose 1-phosphate + Thymine  (cytosol)

13. Hypoxanthine phosphoribosyltransferase (Hypoxanthine), EC 2.4.2.8
   Hypoxanthine + 5-Phospho-alpha-D-ribose 1-diphosphate -> IMP + Diphosphate  (cytosol)
   Genes: NZ_CP069563_1_1820

14. Purine-nucleoside phosphorylase (Inosine), EC 2.4.2.15
   Inosine + Phosphate <-> Hypoxanthine + Alpha-D-Ribose 1-phosphate  (cytosol)
   Genes: NZ_CP069563_1_1787 or NZ_CP069563_1_3815

15. Purine-nucleoside phosphorylase (Guanosine), EC 2.4.2.15
   Guanosine + Phosphate <-> Guanine + Alpha-D-Ribose 1-phosphate  (cytosol)
   Genes: NZ_CP069563_1_1787 or NZ_CP069563_1_3815

16. Guanine deaminase, EC 3.5.4.3
   Guanine + H+ + H2O -> Ammonium + Xanthine  (cytosol)
   Genes: NZ_CP069563_1_1419

17. Purine-nucleoside phosphorylase (Xanthosine), EC 2.4.2.1
   Phosphate + Xanthosine <-> Alpha-D-Ribose 1-phosphate + Xanthine  (cytosol)
   Genes: NZ_CP069563_1_1787 or NZ_CP069563_1_3815

18. Xanthine dehydrogenase, EC 1.17.1.4
   H2O + NAD+ + Xanthine -> H+ + NADH + Urate  (cytosol)

19. Xanthine phosphoribosyltransferase, EC 2.4.2.8
   5-Phospho-alpha-D-ribose 1-diphosphate + Xanthine -> Diphosphate + Xanthosine 5'-phosphate  (cytosol)
   Genes: NZ_CP069563_1_1364

20. 5'-nucleotidase (XMP), EC 3.1.3.5
   H2O + Xanthosine 5'-phosphate -> Phosphate + Xanthosine  (cytosol)
   Genes: NZ_CP069563_1_1249

21. Guanine phosphoribosyltransferase, EC 2.4.2.8
   Guanine + 5-Phospho-alpha-D-ribose 1-diphosphate -> GMP + Diphosphate  (cytosol)
   Genes: NZ_CP069563_1_1820

22. Guanylate kinase (GMP:ATP), EC 2.7.4.8
   ATP + GMP <-> ADP + GDP  (cytosol)
   Genes: NZ_CP069563_1_3565 or NZ_CP069563_1_987

23. 5'-nucleotidase (GMP), EC 3.1.3.5
   GMP + H2O -> Guanosine + Phosphate  (cytosol)
   Genes: NZ_CP069563_1_1249

24. Dihydrouracil dehydrogenase (NAD), EC 1.3.1.1
   5,6-dihydrouracil + NAD+ <-> H+ + NADH + Uracil  (cytosol)

25. Uracil phosphoribosyltransferase, EC 2.4.2.9
   5-Phospho-alpha-D-ribose 1-diphosphate + Uracil -> Diphosphate + UMP  (cytosol)
   Genes: NZ_CP069563_1_2915

26. 5'-nucleotidase (UMP), EC 3.1.3.5
   H2O + UMP -> Phosphate + Uridine  (cytosol)
   Genes: NZ_CP069563_1_1249 or NZ_CP069563_1_2233

27. Uridine kinase  ATPUridine, EC 2.7.1.48
   ATP + Uridine -> ADP + H+ + UMP  (cytosol)
   Genes: NZ_CP069563_1_3002 or NZ_CP069563_1_4065

28. UMP kinase, EC 2.7.4.4
   ATP + UMP <-> ADP + UDP  (cytosol)
   Genes: NZ_CP069563_1_2208 or NZ_CP069563_1_3528

29. Uridine kinase (GTP:Uridine), EC 2.7.1.48
   GTP + Uridine -> GDP + H+ + UMP  (cytosol)
   Genes: NZ_CP069563_1_3002 or NZ_CP069563_1_4065

30. Ap4A synthetase, EC 2.7.7
   2 ATP + H+ -> P1,P4-Bis(5'-adenosyl) tetraphosphate + Diphosphate  (cytosol)
   Genes: NZ_CP069563_1_3465

31. Ap4A hydrolase, EC 3.6.1.41
   P1,P4-Bis(5'-adenosyl) tetraphosphate + H2O -> 2 ADP + 2 H+  (cytosol)

32. ATP amine hydrolysis (spontaneous), EC 3.5.4.18
   ATP + H+ + H2O -> ITP + Ammonium  (cytosol)
   Genes: none (spontaneous)

33. Adentylate kinase (ITP)
   AMP + ITP <-> ADP + IDP  (cytosol)
   Genes: NZ_CP069563_1_1819

34. Nucleoside-triphosphatase (ITP), EC 3.6.1.5
   H2O + ITP -> H+ + IDP + Phosphate  (cytosol)
   Genes: NZ_CP069563_1_2211

35. Nucleoside triphosphate pyrophosphorylase (itp), EC 3.6.1.8
   H2O + ITP -> H+ + IMP + Diphosphate  (cytosol)
   Genes: NZ_CP069563_1_1880 or NZ_CP069563_1_2776

36. CMP nucleosidase, EC 3.2.2.10
   CMP + H2O -> Cytosine + Alpha-D-Ribose 5-phosphate  (cytosol)

37. Cytosine deaminase, EC 3.5.4.1
   Cytosine + H+ + H2O -> Ammonium + Uracil  (cytosol)
   Genes: NZ_CP069563_1_2198

38. Cytidylate kinase (CMP), EC 2.7.4.25
   ATP + CMP <-> ADP + CDP  (cytosol)
   Genes: NZ_CP069563_1_3528

39. Nucleoside-diphosphate kinase (ATP:CDP), EC 2.7.4.6
   ATP + CDP <-> ADP + CTP  (cytosol)
   Genes: NZ_CP069563_1_3342

40. Nucleoside-triphosphatase (CTP), EC 3.6.1.5
   CTP + H2O -> CDP + H+ + Phosphate  (cytosol)
   Genes: NZ_CP069563_1_2211

41. Ribonucleoside-diphosphate reductase (CDP), EC 1.17.4.1
   CDP + Reduced thioredoxin -> DCDP + H2O + Oxidized thioredoxin  (cytosol)
   Genes: NZ_CP069563_1_113 or NZ_CP069563_1_153 or NZ_CP069563_1_2193 or NZ_CP069563_1_3448 or NZ_CP069563_1_4084 or NZ_CP069563_1_4085 or NZ_CP069563_1_67 or NZ_CP069563_1_92 or (NZ_CP069563_1_92 and NZ_CP069563_1_93)

42. Cytidylate kinase (dCMP), EC 2.7.4.25
   ATP + DCMP <-> ADP + DCDP  (cytosol)
   Genes: NZ_CP069563_1_3528

43. Nucleoside-diphosphate kinase (ATP:dCDP), EC 2.7.4.6
   ATP + DCDP <-> ADP + DCTP  (cytosol)
   Genes: NZ_CP069563_1_3342

44. Nucleoside triphosphate pyrophosphorylase (dctp), EC 3.6.1.65
   DCTP + H2O -> DCMP + H+ + Diphosphate  (cytosol)
   Genes: NZ_CP069563_1_1880

45. 5'-nucleotidase (dCMP), EC 3.1.3.89
   DCMP + H2O -> Deoxycytidine + Phosphate  (cytosol)
   Genes: NZ_CP069563_1_1249

46. Deoxycytidine deaminase, EC 3.5.4.5
   Deoxycytidine + H+ + H2O -> Deoxyuridine + Ammonium  (cytosol)
   Genes: NZ_CP069563_1_1547

47. Deoxyuridine kinase (ATP:Deoxyuridine), EC 2.7.1.21
   ATP + Deoxyuridine -> ADP + DUMP + H+  (cytosol)
   Genes: NZ_CP069563_1_2237

48. 5'-nucleotidase (dUMP), EC 3.1.3.89
   DUMP + H2O -> Deoxyuridine + Phosphate  (cytosol)
   Genes: NZ_CP069563_1_1249 or NZ_CP069563_1_2233

49. Thymidylate synthase, EC 2.1.1.45
   DUMP + 5,10-Methylenetetrahydrofolate -> 7,8-Dihydrofolate + DTMP  (cytosol)
   Genes: NZ_CP069563_1_3540

50. DTMP kinase, EC 2.7.4.9
   ATP + DTMP <-> ADP + DTDP  (cytosol)

51. Nucleoside-diphosphate kinase (ATP:dTDP), EC 2.7.4.6
   ATP + DTDP <-> ADP + DTTP  (cytosol)
   Genes: NZ_CP069563_1_3342

52. Nucleoside triphosphate pyrophosphorylase (dttp), EC 3.6.1.19
   DTTP + H2O -> DTMP + H+ + Diphosphate  (cytosol)
   Genes: NZ_CP069563_1_1880

53. 5'-nucleotidase (dTMP), EC 3.1.3.89
   DTMP + H2O -> Phosphate + Thymidine  (cytosol)
   Genes: NZ_CP069563_1_1249 or NZ_CP069563_1_2233

54. Thymidine kinase (ATP:thymidine), EC 2.7.1.21
   ATP + Thymidine -> ADP + DTMP + H+  (cytosol)
   Genes: NZ_CP069563_1_2237

55. Uridylate kinase (dUMP), EC 2.7.4.9
   ATP + DUMP <-> ADP + DUDP  (cytosol)
   Genes: NZ_CP069563_1_3528

56. Nucleoside-diphosphate kinase (ATP:dUDP), EC 2.7.4.6
   ATP + DUDP <-> ADP + DUTP  (cytosol)
   Genes: NZ_CP069563_1_3342

57. DUTP diphosphatase, EC 3.6.1.23
   DUTP + H2O -> DUMP + H+ + Diphosphate  (cytosol)
   Genes: NZ_CP069563_1_2522

58. Nucleoside triphosphate pyrophosphorylase (ctp), EC 3.6.1.8
   CTP + H2O -> CMP + H+ + Diphosphate  (cytosol)
   Genes: NZ_CP069563_1_1880

59. Ribonucleoside triphosphate reductase  CTP, EC 1.17.4.2
   CTP + Reduced thioredoxin -> DCTP + H2O + Oxidized thioredoxin  (cytosol)
   Genes: NZ_CP069563_1_153 or NZ_CP069563_1_3582 or NZ_CP069563_1_971

60. Ribonucleoside-triphosphate reductase (CTP) (flavodoxin)
   CTP + Flavodoxin (reduced) - obsolete -> DCTP + H2O + Flavodoxin (oxidized) - obsolete  (cytosol)
   Genes: NZ_CP069563_1_118 or NZ_CP069563_1_3581 or (NZ_CP069563_1_118 and NZ_CP069563_1_3581)

61. Ribonucleoside-triphosphate reductase (CTP) (flavodoxin)
   CTP + 2 Flavodoxin reduced + 2 H+ -> DCTP + 2 Flavodoxin semi oxidized + H2O  (cytosol)
   Genes: NZ_CP069563_1_118 or NZ_CP069563_1_3581 or (NZ_CP069563_1_118 and NZ_CP069563_1_3581)

62. Diguanylate cyclase
   2 GTP -> 2 Diphosphate + Cyclic diguanosine monophosphate  (cytosol)
   Genes: NZ_CP069563_1_125 or NZ_CP069563_1_2362 or NZ_CP069563_1_3193 or NZ_CP069563_1_3925 or NZ_CP069563_1_664

63. GTP amine hydrolysis (spontaneous)
   GTP + H+ + H2O -> Ammonium + XTP  (cytosol)
   Genes: none (spontaneous)

64. Nucleoside triphosphate pyrophosphorylase (xtp), EC 3.6.1.66
   H2O + XTP -> H+ + Diphosphate + Xanthosine 5'-phosphate  (cytosol)
   Genes: NZ_CP069563_1_2776

65. Linear diguanylate phosphodiesterase
   H2O + 5-Phosphoguanylyl(3->5)guanosine -> 2 GMP + H+  (cytosol)

66. Malonic semialdehyde reductase, EC 1.1.1.298
   H+ + Malonate semialdehyde + NADPH -> 3-Hydroxypropanoate + NADP+  (cytosol)
   Genes: NZ_CP069563_1_1395

67. Nucleoside-diphosphate kinase (ATP:GDP), EC 2.7.4.6
   ATP + GDP <-> ADP + GTP  (cytosol)
   Genes: NZ_CP069563_1_3342

68. Nucleoside-diphosphate kinase (ATP:UDP), EC 2.7.4.6
   ATP + UDP <-> ADP + UTP  (cytosol)
   Genes: NZ_CP069563_1_3342

69. Nucleoside triphosphate pyrophosphorylase (utp), EC 3.6.1.8
   H2O + UTP -> H+ + Diphosphate + UMP  (cytosol)
   Genes: NZ_CP069563_1_1880

70. Ribonucleoside triphosphate reductase  UTP, EC 1.17.4.2
   Reduced thioredoxin + UTP -> DUTP + H2O + Oxidized thioredoxin  (cytosol)
   Genes: NZ_CP069563_1_153 or NZ_CP069563_1_3582 or NZ_CP069563_1_971

71. Ribonucleoside-triphosphate reductase (UTP) (flavodoxin)
   UTP + Flavodoxin (reduced) - obsolete -> DUTP + H2O + Flavodoxin (oxidized) - obsolete  (cytosol)
   Genes: NZ_CP069563_1_118 or NZ_CP069563_1_3581 or (NZ_CP069563_1_118 and NZ_CP069563_1_3581)

72. Ribonucleoside-triphosphate reductase (UTP) (flavodoxin)
   2 Flavodoxin reduced + 2 H+ + UTP -> DUTP + 2 Flavodoxin semi oxidized + H2O  (cytosol)
   Genes: NZ_CP069563_1_118 or NZ_CP069563_1_3581 or (NZ_CP069563_1_118 and NZ_CP069563_1_3581)

73. Nicotinate-nucleotide adenylyltransferase, EC 2.7.7.18
   ATP + H+ + Nicotinate D-ribonucleotide <-> Deamino-NAD+ + Diphosphate  (cytosol)
   Genes: NZ_CP069563_1_3564

74. 5'-nucleotidase (XMP), EC 3.1.3.5
   H2O + Xanthosine 5'-phosphate -> Phosphate + Xanthosine  (periplasm)

75. 5'-nucleotidase (dIMP) (periplasm)
   DIMP + H2O -> Deoxyinosine + Phosphate  (periplasm)

76. 5'-nucleotidase (dUMP), EC 3.1.3.89
   DUMP + H2O -> Deoxyuridine + Phosphate  (periplasm)

77. 5'-nucleotidase (dCMP), EC 3.1.3.89
   DCMP + H2O -> Deoxycytidine + Phosphate  (periplasm)

78. 5'-nucleotidase (CMP), EC 3.1.3.91
   CMP + H2O -> Cytidine + Phosphate  (cytosol)
   Genes: NZ_CP069563_1_1249

79. Cytidine deaminase, EC 3.5.4.5
   Cytidine + H+ + H2O -> Ammonium + Uridine  (cytosol)
   Genes: NZ_CP069563_1_1547

80. ATP:cytidine 5'-phosphotransferase, EC 2.7.1.48
   ATP + Cytidine -> ADP + CMP + H+  (cytosol)
   Genes: NZ_CP069563_1_4065

81. Cytidine kinase (GTP), EC 2.7.1.48
   Cytidine + GTP -> CMP + GDP + H+  (cytosol)
   Genes: NZ_CP069563_1_3002 or NZ_CP069563_1_4065

82. 5'-nucleotidase (dAMP), EC 3.1.3.89
   DAMP + H2O -> Deoxyadenosine + Phosphate  (periplasm)

83. 5'-nucleotidase (AMP), EC 3.1.3.5
   AMP + H2O -> Adenosine + Phosphate  (cytosol)
   Genes: NZ_CP069563_1_1249

84. Adenosine kinase, EC 2.7.1.74
   Adenosine + ATP -> ADP + AMP + H+  (cytosol)
   Genes: NZ_CP069563_1_1819 or NZ_CP069563_1_2981

85. 5'-nucleotidase (dGMP), EC 3.1.3.89
   DGMP + H2O -> Deoxyguanosine + Phosphate  (periplasm)

86. 5'-nucleotidase (GMP), EC 3.1.3.5
   GMP + H2O -> Guanosine + Phosphate  (periplasm)

87. Nucleoside-triphosphatase (GTP), EC 3.6.5.6
   GTP + H2O -> GDP + H+ + Phosphate  (cytosol)
   Genes: NZ_CP069563_1_2211

88. Nucleoside triphosphate pyrophosphorylase (gtp), EC 3.6.1.8
   GTP + H2O -> GMP + H+ + Diphosphate  (cytosol)
   Genes: NZ_CP069563_1_1880

89. Nucleoside triphosphate pyrophosphorylase (atp), EC 3.6.1.8
   ATP + H2O -> AMP + H+ + Diphosphate  (cytosol)
   Genes: NZ_CP069563_1_1880

90. Ribonucleoside-diphosphate reductase (ADP), EC 1.17.4.1
   ADP + Reduced thioredoxin -> DADP + H2O + Oxidized thioredoxin  (cytosol)
   Genes: NZ_CP069563_1_113 or NZ_CP069563_1_153 or NZ_CP069563_1_2193 or NZ_CP069563_1_3448 or NZ_CP069563_1_4084 or NZ_CP069563_1_4085 or NZ_CP069563_1_67 or NZ_CP069563_1_92 or (NZ_CP069563_1_92 and NZ_CP069563_1_93)

91. Deoxyadenylate kinase, EC 2.7.4.3
   ATP + DAMP <-> ADP + DADP  (cytosol)
   Genes: NZ_CP069563_1_1819 or NZ_CP069563_1_3628

92. Nucleoside-diphosphate kinase (ATP:dADP), EC 2.7.4.6
   ATP + DADP <-> ADP + DATP  (cytosol)
   Genes: NZ_CP069563_1_3342

93. DATP amine hydrolysis (spontaneous)
   DATP + H+ + H2O -> DITP + Ammonium  (cytosol)
   Genes: none (spontaneous)

94. Nucleoside-triphosphatase (dITP)
   DITP + H2O -> DIDP + H+ + Phosphate  (cytosol)

95. Nucleoside triphosphate pyrophosphorylase (ditp), EC 3.6.1.66
   DITP + H2O -> DIMP + H+ + Diphosphate  (cytosol)
   Genes: NZ_CP069563_1_1880 or NZ_CP069563_1_2776

96. 5'-nucleotidase (dIMP)
   DIMP + H2O -> Deoxyinosine + Phosphate  (cytosol)

97. Nucleoside triphosphate pyrophosphorylase (datp), EC 3.6.1.19
   DATP + H2O -> DAMP + H+ + Diphosphate  (cytosol)
   Genes: NZ_CP069563_1_1880

98. 5'-nucleotidase (dAMP), EC 3.1.3.89
   DAMP + H2O -> Deoxyadenosine + Phosphate  (cytosol)
   Genes: NZ_CP069563_1_1249

99. Ribonucleoside-diphosphate reductase (GDP), EC 1.17.4.1
   GDP + Reduced thioredoxin -> DGDP + H2O + Oxidized thioredoxin  (cytosol)
   Genes: NZ_CP069563_1_113 or NZ_CP069563_1_153 or NZ_CP069563_1_2193 or NZ_CP069563_1_3448 or NZ_CP069563_1_4084 or NZ_CP069563_1_4085 or NZ_CP069563_1_67 or NZ_CP069563_1_92 or (NZ_CP069563_1_92 and NZ_CP069563_1_93)

100. Deoxyguanylate kinase (dGMP:ATP), EC 2.7.4.8
   ATP + DGMP <-> ADP + DGDP  (cytosol)
   Genes: NZ_CP069563_1_3565 or NZ_CP069563_1_987

101. Nucleoside-diphosphate kinase (ATP:dGDP), EC 2.7.4.6
   ATP + DGDP <-> ADP + DGTP  (cytosol)
   Genes: NZ_CP069563_1_3342

102. Nucleoside triphosphate pyrophosphorylase (dgtp), EC 3.6.1.19
   DGTP + H2O -> DGMP + H+ + Diphosphate  (cytosol)
   Genes: NZ_CP069563_1_1880

103. 5'-nucleotidase (dGMP), EC 3.1.3.89
   DGMP + H2O -> Deoxyguanosine + Phosphate  (cytosol)
   Genes: NZ_CP069563_1_1249

104. Nucleoside triphosphate tripolyhydrolase, EC 3.1.5.1
   DGTP + H2O -> Deoxyguanosine + Inorganic triphosphate  (cytosol)
   Genes: NZ_CP069563_1_2523

105. Ribonucleoside-diphosphate reductase (UDP), EC 1.17.4.1
   Reduced thioredoxin + UDP -> DUDP + H2O + Oxidized thioredoxin  (cytosol)
   Genes: NZ_CP069563_1_113 or NZ_CP069563_1_153 or NZ_CP069563_1_2193 or NZ_CP069563_1_3448 or NZ_CP069563_1_4084 or NZ_CP069563_1_4085 or NZ_CP069563_1_67 or NZ_CP069563_1_92 or (NZ_CP069563_1_92 and NZ_CP069563_1_93)

106. Ribonucleoside triphosphate reductase  ATP, EC 1.17.4.2
   ATP + Reduced thioredoxin -> DATP + H2O + Oxidized thioredoxin  (cytosol)
   Genes: NZ_CP069563_1_153 or NZ_CP069563_1_3582 or NZ_CP069563_1_971

107. Ribonucleoside-triphosphate reductase (ATP) (flavodoxin)
   ATP + Flavodoxin (reduced) - obsolete -> DATP + H2O + Flavodoxin (oxidized) - obsolete  (cytosol)
   Genes: NZ_CP069563_1_118 or NZ_CP069563_1_3581 or (NZ_CP069563_1_118 and NZ_CP069563_1_3581)

108. Ribonucleoside-triphosphate reductase (ATP) (flavodoxin)
   ATP + 2 Flavodoxin reduced + 2 H+ -> DATP + 2 Flavodoxin semi oxidized + H2O  (cytosol)
   Genes: NZ_CP069563_1_118 or NZ_CP069563_1_3581 or (NZ_CP069563_1_118 and NZ_CP069563_1_3581)

109. Ribonucleoside triphosphate reductase  GTP, EC 1.17.4.2
   GTP + Reduced thioredoxin -> DGTP + H2O + Oxidized thioredoxin  (cytosol)
   Genes: NZ_CP069563_1_153 or NZ_CP069563_1_3582 or NZ_CP069563_1_971

110. Ribonucleoside-triphosphate reductase (GTP) (flavodoxin)
   GTP + Flavodoxin (reduced) - obsolete -> DGTP + H2O + Flavodoxin (oxidized) - obsolete  (cytosol)
   Genes: NZ_CP069563_1_118 or NZ_CP069563_1_3581 or (NZ_CP069563_1_118 and NZ_CP069563_1_3581)

111. Ribonucleoside-triphosphate reductase (GTP) (flavodoxin)
   2 Flavodoxin reduced + GTP + 2 H+ -> DGTP + 2 Flavodoxin semi oxidized + H2O  (cytosol)
   Genes: NZ_CP069563_1_118 or NZ_CP069563_1_3581 or (NZ_CP069563_1_118 and NZ_CP069563_1_3581)